Biosynthesis of secondary metabolites - Tatumella sp. TA1 (part 2 of 2)
KEGG pathway tatu01110
Organism: Tatumella sp. TA1 (Prokaryotes > Bacteria > Enterobacteria > Tatumella)
Derived from the reference map by orthology, which does not show that the pathway is active here.
Only part of this genome's gene assignments is listed here.

Further reactions:
* Acetaldehyde <=> Acetate. Acetaldehyde + NADP+ + H2O <=> Acetate + NADPH + H+ (R00711, EC 1.2.1.-). Catalysed by aldehyde dehydrogenase: EFZ10_08210.
* Malonyl-CoA <=> Dodecanoyl-[acyl-carrier protein]. Malonyl-CoA + Acetyl-CoA <=> Dodecanoyl-[acyl-carrier protein] (R11671). Catalysed by 3-oxoacyl-[acyl-carrier protein] reductase: fabG (EFZ10_00985), EFZ10_07360; enoyl-[acyl-carrier protein] reductase I: fabI (EFZ10_07150); [acyl-carrier-protein] S-malonyltransferase: fabD.
* L-Aspartate <=> Oxaloacetate. L-Aspartate + 2-Oxoglutarate <=> Oxaloacetate + L-Glutamate (R00355, EC 2.6.1.1). Catalysed by aspartate aminotransferase: EFZ10_05180.
* Oxaloacetate <=> Phosphoenolpyruvate. ATP + Oxaloacetate <=> ADP + Phosphoenolpyruvate + CO2 (R00341, EC 4.1.1.49). Catalysed by phosphoenolpyruvate carboxykinase (ATP): pckA (EFZ10_00275).
* Pyruvate <=> Phosphoenolpyruvate. ATP + Pyruvate <=> ADP + Phosphoenolpyruvate (R00200, EC 2.7.1.40). Catalysed by pyruvate kinase: pyk (EFZ10_06645), pykF (EFZ10_07875).
* Pyruvate <=> Acetyl-CoA. Pyruvate + CoA + NAD+ <=> Acetyl-CoA + CO2 + NADH + H+ (R00209, EC 1.2.1.104). Catalysed by pyruvate dehydrogenase E1 component: aceE (EFZ10_11775); dihydrolipoyl dehydrogenase: lpdA.
* L-Tyrosine <=> 3-(4-Hydroxyphenyl)pyruvate. L-Tyrosine + 2-Oxoglutarate <=> 3-(4-Hydroxyphenyl)pyruvate + L-Glutamate (R00734, EC 2.6.1.1). Catalysed by aspartate aminotransferase: EFZ10_05180.
* all-trans-Neurosporene <=> beta-Zeacarotene (R04801, EC 5.5.1.19). Catalysed by lycopene beta-cyclase: crtY.
* Dimethylallyl diphosphate <=> tRNA containing 6-isopentenyladenosine. Dimethylallyl diphosphate + tRNA adenine <=> Diphosphate + tRNA containing 6-isopentenyladenosine (R01122, EC 2.5.1.75). Catalysed by tRNA dimethylallyltransferase: miaA (EFZ10_02280).
* Isochorismate <=> (2S,3S)-2,3-Dihydro-2,3-dihydroxybenzoate. Isochorismate + H2O <=> (2S,3S)-2,3-Dihydro-2,3-dihydroxybenzoate + Pyruvate (R03037, EC 3.3.2.1). Catalysed by bifunctional isochorismate lyase / aryl carrier protein: EFZ10_01415.
* (2S,3S)-2,3-Dihydro-2,3-dihydroxybenzoate <=> 2,3-Dihydroxybenzoate. (2S,3S)-2,3-Dihydro-2,3-dihydroxybenzoate + NAD+ <=> 2,3-Dihydroxybenzoate + NADH + H+ (R01505, EC 1.3.1.28). Catalysed by 2,3-dihydro-2,3-dihydroxybenzoate dehydrogenase: dhbA (EFZ10_01410).
* 2,3-Dihydroxybenzoate <=> Enterochelin. 6 ATP + 3 2,3-Dihydroxybenzoate + 3 L-Serine <=> Enterochelin + 6 AMP + 6 Diphosphate (R07644, EC 6.3.2.14). Catalysed by bifunctional isochorismate lyase / aryl carrier protein: EFZ10_01415; L-serine---[L-seryl-carrier protein] ligase: EFZ10_01450.
* (S)-2-Acetolactate <=> (R)-Acetoin. (S)-2-Acetolactate <=> (R)-Acetoin + CO2 (R02948, EC 4.1.1.5). Catalysed by acetolactate decarboxylase: budA (EFZ10_15960).
* 2-Oxoglutarate <=> Succinyl-CoA. 2-Oxoglutarate + CoA + NAD+ <=> Succinyl-CoA + CO2 + NADH + H+ (R08549, EC 1.2.1.105). Catalysed by 2-oxoglutarate dehydrogenase E1 component: sucA (EFZ10_04600); dihydrolipoyl dehydrogenase: lpdA; 2-oxoglutarate dehydrogenase E2 component (dihydrolipoamide succinyltransferase): odhB (EFZ10_04605).
* L-Glutamate <=> L-Glutamyl 5-phosphate. ATP + L-Glutamate <=> ADP + L-Glutamyl 5-phosphate (R00239, EC 2.7.2.11). Catalysed by glutamate 5-kinase: EFZ10_11270.
* N-Acetyl-L-glutamate <=> N-Acetyl-L-glutamate 5-phosphate. ATP + N-Acetyl-L-glutamate <=> ADP + N-Acetyl-L-glutamate 5-phosphate (R02649, EC 2.7.2.8). Catalysed by acetylglutamate kinase: argB (EFZ10_15155).
* Links L-2,4-Diaminobutanoate and 1,3-Diaminopropane. L-2,4-Diaminobutanoate <=> 1,3-Diaminopropane + CO2 (R07650, EC 4.1.1.86). Catalysed by L-2,4-diaminobutyrate decarboxylase: EFZ10_10210, EFZ10_15520.
* L-Serine <=> Pyruvate. L-Serine <=> Pyruvate + Ammonia (R00220, EC 4.3.1.19). Catalysed by threonine dehydratase: ilvA (EFZ10_15040).
* O-Phospho-L-serine <=> 3-Phosphonooxypyruvate. O-Phospho-L-serine + 2-Oxoglutarate <=> 3-Phosphonooxypyruvate + L-Glutamate (R04173, EC 2.6.1.52). Catalysed by phosphoserine aminotransferase: serC (EFZ10_05080).
* 2-(2'-Methylthio)ethylmalic acid <=> 3-(2'-Methylthio)ethylmalic acid (R08620, EC 4.2.1.170). Catalysed by 3-isopropylmalate/(R)-2-methylmalate dehydratase large subunit: leuC.
* L-Homocysteine <=> L-Methionine. 5-Methyltetrahydropteroyltri-L-glutamate + L-Homocysteine <=> Tetrahydropteroyltri-L-glutamate + L-Methionine (R04405, EC 2.1.1.14). Catalysed by 5-methyltetrahydropteroyltriglutamate--homocysteine methyltransferase: EFZ10_01795.
* 2-Phospho-D-glycerate <=> 3-Phospho-D-glycerate (R01518, EC 5.4.2.11). Catalysed by 2,3-bisphosphoglycerate-dependent phosphoglycerate mutase: gpmB (EFZ10_02685).
* Ammonia <=> L-Glutamine. L-Glutamine + H2O <=> L-Glutamate + Ammonia (R00256, EC 6.3.5.5). Catalysed by carbamoyl-phosphate synthase large subunit: EFZ10_02795.
* ATP + Glycerol <=> ADP + sn-Glycerol 3-phosphate (R00847, EC 2.7.1.30). Catalysed by glycerol kinase: glpK (EFZ10_15235).
* CDP-diacylglycerol <=> Phosphatidylserine. CDP-diacylglycerol + L-Serine <=> CMP + Phosphatidylserine (R01800, EC 2.7.8.8). Catalysed by CDP-diacylglycerol---serine O-phosphatidyltransferase: EFZ10_11435.
* Phosphatidylserine <=> Phosphatidylethanolamine. Phosphatidylserine <=> Phosphatidylethanolamine + CO2 (R02055, EC 4.1.1.65). Catalysed by phosphatidylserine decarboxylase: psd (EFZ10_02230).
* sn-Glycerol 3-phosphate <=> 1-Acyl-sn-glycerol 3-phosphate. sn-Glycerol 3-phosphate + Acyl-CoA <=> 1-Acyl-sn-glycerol 3-phosphate + CoA (R00851, EC 2.3.1.15). Catalysed by glycerol-3-phosphate O-acyltransferase: plsB (EFZ10_14185).
* sn-Glycerol 3-phosphate <=> 1-Acyl-sn-glycerol 3-phosphate. Acyl phosphate + sn-Glycerol 3-phosphate <=> 1-Acyl-sn-glycerol 3-phosphate + Orthophosphate (R12241, EC 2.3.1.275). Catalysed by acyl phosphate:glycerol-3-phosphate acyltransferase: plsY (EFZ10_13355).
* 2-Polyprenyl-6-methoxy-1,4-benzoquinone <=> 2-Polyprenyl-3-methyl-6-methoxy-1,4-benzoquinone. 2-Polyprenyl-6-methoxy-1,4-benzoquinone + S-Adenosyl-L-methionine <=> 2-Polyprenyl-3-methyl-6-methoxy-1,4-benzoquinone + S-Adenosyl-L-homocysteine (R08774). Catalysed by demethylmenaquinone methyltransferase / 2-methoxy-6-polyprenyl-1,4-benzoquinol methylase: ubiE.
* D-Fructose 6-phosphate <=> D-Fructose 1,6-bisphosphate. ATP + D-Fructose 6-phosphate <=> ADP + D-Fructose 1,6-bisphosphate (R00756, EC 2.7.1.11). Catalysed by 6-phosphofructokinase 1: pfkA (EFZ10_15270).
* D-Glyceraldehyde 3-phosphate <=> 3-Phospho-D-glyceroyl phosphate. D-Glyceraldehyde 3-phosphate + Orthophosphate + NAD+ <=> 3-Phospho-D-glyceroyl phosphate + NADH + H+ (R01061, EC 1.2.1.12). Catalysed by glyceraldehyde 3-phosphate dehydrogenase (phosphorylating): EFZ10_06860.
* D-Glyceraldehyde 3-phosphate + D-Fructose 6-phosphate <=> D-Erythrose 4-phosphate + D-Xylulose 5-phosphate. D-Fructose 6-phosphate + D-Glyceraldehyde 3-phosphate <=> D-Erythrose 4-phosphate + D-Xylulose 5-phosphate (R01067, EC 2.2.1.1). Catalysed by transketolase: tkt (EFZ10_12480).
* D-Glyceraldehyde 3-phosphate + Sedoheptulose 7-phosphate <=> D-Xylulose 5-phosphate + D-Ribose 5-phosphate. Sedoheptulose 7-phosphate + D-Glyceraldehyde 3-phosphate <=> D-Ribose 5-phosphate + D-Xylulose 5-phosphate (R01641, EC 2.2.1.1). Catalysed by transketolase: tkt.
* D-Ribose 5-phosphate <=> D-Ribulose 5-phosphate (R01056, EC 5.3.1.6). Catalysed by ribose 5-phosphate isomerase A: rpiA (EFZ10_12440).
* D-Glyceraldehyde 3-phosphate + Sedoheptulose 7-phosphate <=> D-Erythrose 4-phosphate + D-Fructose 6-phosphate. Sedoheptulose 7-phosphate + D-Glyceraldehyde 3-phosphate <=> D-Erythrose 4-phosphate + D-Fructose 6-phosphate (R08575, EC 2.2.1.2). Catalysed by transaldolase: tal (EFZ10_02730).
* D-Fructose 6-phosphate <=> D-Fructose 1,6-bisphosphate. D-Fructose 1,6-bisphosphate + H2O <=> D-Fructose 6-phosphate + Orthophosphate (R00762, EC 3.1.3.11). Catalysed by fructose-1,6-bisphosphatase II: glpX (EFZ10_15240); fructose-1,6-bisphosphatase I: EFZ10_02410.
* 2-Oxoadipate <=> Glutaryl-CoA. 2-Oxoadipate + CoA + NAD+ <=> Glutaryl-CoA + CO2 + NADH + H+ (R01933, EC 1.2.1.-). Catalysed by dihydrolipoyl dehydrogenase: lpdA; 2-oxoglutarate dehydrogenase E2 component (dihydrolipoamide succinyltransferase): odhB.
* Urea <=> Urea-1-carboxylate. ATP + Urea + HCO3- <=> ADP + Orthophosphate + Urea-1-carboxylate (R00774, EC 6.3.4.6). Catalysed by urea/guanidine carboxylase: uca (EFZ10_05570).
* Urea-1-carboxylate <=> CO2. Urea-1-carboxylate + H2O <=> 2 CO2 + 2 Ammonia (R00005, EC 3.5.1.54). Catalysed by allophanate hydrolase: atzF (EFZ10_05575).
* L-Arginine <=> L-Citrulline. L-Arginine + H2O <=> L-Citrulline + Ammonia (R00552, EC 3.5.3.6). Catalysed by arginine deiminase: arcA (EFZ10_01675).
* L-Arginine <=> Agmatine. L-Arginine <=> Agmatine + CO2 (R00566, EC 4.1.1.19). Catalysed by arginine decarboxylase: EFZ10_11945.
* Agmatine <=> Putrescine. Agmatine + H2O <=> Putrescine + Urea (R01157, EC 3.5.3.11). Catalysed by agmatinase: speB (EFZ10_12490).
* Prephenate <=> 3-(4-Hydroxyphenyl)pyruvate. Prephenate + NAD+ <=> 3-(4-Hydroxyphenyl)pyruvate + CO2 + NADH + H+ (R01728, EC 1.3.1.12). Catalysed by chorismate mutase / prephenate dehydrogenase: EFZ10_11225.
* Isocitrate <=> Oxalosuccinate. Isocitrate + NADP+ <=> Oxalosuccinate + NADPH + H+ (R01899, EC 1.1.1.42). Catalysed by isocitrate dehydrogenase: EFZ10_06020.
* Oxalosuccinate <=> 2-Oxoglutarate. Oxalosuccinate <=> 2-Oxoglutarate + CO2 (R00268, EC 1.1.1.42). Catalysed by isocitrate dehydrogenase: EFZ10_06020.
* (S)-Malate <=> Oxaloacetate. (S)-Malate + Quinone <=> Oxaloacetate + Hydroquinone (R00361, EC 1.1.5.4). Catalysed by malate dehydrogenase (quinone): mqo (EFZ10_07535), mqo (EFZ10_15005).
* (S)-Malate <=> Fumarate. (S)-Malate <=> Fumarate + H2O (R01082, EC 4.2.1.2). Catalysed by fumarate hydratase, class I: EFZ10_14850; fumarate hydratase, class II: fumC (EFZ10_07670).
* beta-D-Glucose 6-phosphate <=> D-Glucono-1,5-lactone 6-phosphate. beta-D-Glucose 6-phosphate + NADP+ <=> D-Glucono-1,5-lactone 6-phosphate + NADPH + H+ (R02736, EC 1.1.1.363, 1.1.1.49). Catalysed by glucose-6-phosphate 1-dehydrogenase: zwf (EFZ10_06650).
* D-Glucono-1,5-lactone 6-phosphate <=> 6-Phospho-D-gluconate. D-Glucono-1,5-lactone 6-phosphate + H2O <=> 6-Phospho-D-gluconate (R02035, EC 3.1.1.31). Catalysed by 6-phosphogluconolactonase: EFZ10_10175.
* 6-Phospho-D-gluconate <=> D-Ribulose 5-phosphate. 6-Phospho-D-gluconate + NADP+ <=> D-Ribulose 5-phosphate + CO2 + NADPH + H+ (R01528, EC 1.1.1.44). Catalysed by 6-phosphogluconate dehydrogenase: gndA (EFZ10_09100).
* 6-Phospho-D-gluconate <=> D-Ribulose 5-phosphate. 6-Phospho-D-gluconate + NAD+ <=> D-Ribulose 5-phosphate + CO2 + NADH + H+ (R10221, EC 1.1.1.343). Catalysed by 6-phosphogluconate dehydrogenase: gndA.
* beta-D-Glucose 6-phosphate <=> D-Glucono-1,5-lactone 6-phosphate. beta-D-Glucose 6-phosphate + NAD+ <=> D-Glucono-1,5-lactone 6-phosphate + NADH + H+ (R10907, EC 1.1.1.363). Catalysed by glucose-6-phosphate 1-dehydrogenase: zwf.
* D-Glucose 6-phosphate <=> D-Glucose. ATP + D-Glucose <=> ADP + D-Glucose 6-phosphate (R00299, EC 2.7.1.2). Catalysed by glucokinase: EFZ10_09880.
* D-Gluconic acid <=> 6-Phospho-D-gluconate. ATP + D-Gluconic acid <=> ADP + 6-Phospho-D-gluconate (R01737, EC 2.7.1.12). Catalysed by gluconokinase: EFZ10_00185.
* alpha,alpha-Trehalose <=> D-Glucose. alpha,alpha-Trehalose + H2O <=> 2 D-Glucose (R00010, EC 3.2.1.28). Catalysed by alpha,alpha-trehalase: treF (EFZ10_12605).
* O-Succinyl-L-homoserine <=> Succinate + L-Cystathionine. O-Succinyl-L-homoserine + L-Cysteine <=> L-Cystathionine + Succinate (R03260, EC 2.5.1.48). Catalysed by cystathionine gamma-synthase: EFZ10_15180.
* Succinate <=> Succinyl-CoA. ATP + Succinate + CoA <=> ADP + Orthophosphate + Succinyl-CoA (R00405, EC 6.2.1.5). Catalysed by succinyl-CoA synthetase alpha subunit: sucD (EFZ10_04615).
* Succinate <=> Fumarate. Quinone + Succinate <=> Hydroquinone + Fumarate (R02164, EC 1.3.5.1). Catalysed by succinate dehydrogenase flavoprotein subunit: EFZ10_04590.
* L-Threonine <=> 2-Oxobutanoate. L-Threonine <=> 2-Oxobutanoate + Ammonia (R00996, EC 4.3.1.19). Catalysed by threonine dehydratase: ilvA.
* Penicillin <=> Penicilloic acid. Penicillin + H2O <=> Penicilloic acid (R06363, EC 3.5.2.6). Catalysed by beta-lactamase class A: bla (EFZ10_08375).
* Aminofructose 6-phosphate <=> Iminoerythrose 4-phosphate. Aminofructose 6-phosphate + D-Ribose 5-phosphate <=> Iminoerythrose 4-phosphate + Sedoheptulose 7-phosphate (R06590, EC 2.2.1.1). Catalysed by transketolase: tkt.
* 4,4'-Diapolycopenedial <=> 4,4'-Diapolycopene-4,4'-dioate. 4,4'-Diapolycopenedial + 2 H2O + 2 Acceptor <=> 4,4'-Diapolycopene-4,4'-dioate + 2 Reduced acceptor (R11914, EC 1.2.99.10). Catalysed by 4,4'-diapolycopenoate synthase / 4,4'-diaponeurosporenal dehydrogenase: EFZ10_15670.
* IMP <=> 1-(5'-Phosphoribosyl)-5-formamido-4-imidazolecarboxamide. IMP + H2O <=> 1-(5'-Phosphoribosyl)-5-formamido-4-imidazolecarboxamide (R01127, EC 3.5.4.10). Catalysed by phosphoribosylaminoimidazolecarboxamide formyltransferase / IMP cyclohydrolase: purH (EFZ10_00600).
* IMP <=> Xanthosine 5'-phosphate. IMP + NAD+ + H2O <=> Xanthosine 5'-phosphate + NADH + H+ (R01130, EC 1.1.1.205). Catalysed by IMP dehydrogenase: guaB (EFZ10_10370).
* Xanthosine 5'-phosphate <=> Xanthine. Xanthosine 5'-phosphate + Diphosphate <=> Xanthine + 5-Phospho-alpha-D-ribose 1-diphosphate (R02142, EC 2.4.2.22, 2.4.2.8). Catalysed by hypoxanthine phosphoribosyltransferase: hpt (EFZ10_11740); xanthine phosphoribosyltransferase: EFZ10_11280.
* Xanthosine 5'-phosphate <=> Xanthosine. Xanthosine 5'-phosphate + H2O <=> Xanthosine + Orthophosphate (R02719, EC 3.1.3.5). Catalysed by 5'-nucleotidase: EFZ10_04445; 5'/3'-nucleotidase: surE (EFZ10_03265).
* Xanthosine <=> Xanthine. Xanthosine + Orthophosphate <=> Xanthine + alpha-D-Ribose 1-phosphate (R02297, EC 2.4.2.1). Catalysed by purine-nucleoside phosphorylase: deoD (EFZ10_13175).
* L-Asparagine <=> L-Aspartate. L-Asparagine + H2O <=> L-Aspartate + Ammonia (R00485, EC 3.5.1.1). Catalysed by L-asparaginase: EFZ10_06875.
* Sulfate <=> Adenylyl sulfate. ATP + Sulfate <=> Diphosphate + Adenylyl sulfate (R00529, EC 2.7.7.4). Catalysed by sulfate adenylyltransferase subunit 1: cysN (EFZ10_03230); sulfate adenylyltransferase subunit 2: cysD (EFZ10_03225).
* N-Acetylornithine <=> L-Ornithine. N-Acetylornithine + H2O <=> Acetate + L-Ornithine (R00669, EC 3.5.1.16). Catalysed by acetylornithine deacetylase: argE (EFZ10_08955).
* Ethanol <=> Acetaldehyde. Ethanol + NAD+ <=> Acetaldehyde + NADH + H+ (R00754, EC 1.1.1.1). Catalysed by alcohol dehydrogenase, propanol-preferring: adhP (EFZ10_03670).
* 5-Phosphoribosylamine <=> 5-Phospho-alpha-D-ribose 1-diphosphate. 5-Phosphoribosylamine + Diphosphate + L-Glutamate <=> L-Glutamine + 5-Phospho-alpha-D-ribose 1-diphosphate + H2O (R01072, EC 2.4.2.14). Catalysed by amidophosphoribosyltransferase: EFZ10_09560.
* alpha-D-Glucose <=> beta-D-Glucose (R01602, EC 5.1.3.3). Catalysed by aldose 1-epimerase: EFZ10_04705.
* beta-D-Glucose <=> beta-D-Glucose 6-phosphate. ATP + beta-D-Glucose <=> ADP + beta-D-Glucose 6-phosphate (R01600, EC 2.7.1.2). Catalysed by glucokinase: EFZ10_09880.
* alpha-D-Glucose <=> alpha-D-Glucose 6-phosphate. ATP + alpha-D-Glucose <=> ADP + alpha-D-Glucose 6-phosphate (R01786, EC 2.7.1.2). Catalysed by glucokinase: EFZ10_09880.
* 5-Phosphoribosylamine <=> 5'-Phosphoribosylglycinamide. ATP + 5-Phosphoribosylamine + Glycine <=> ADP + Orthophosphate + 5'-Phosphoribosylglycinamide (R04144, EC 6.3.4.13). Catalysed by phosphoribosylamine---glycine ligase: purD (EFZ10_00595).
* 5-Carboxyamino-1-(5-phospho-D-ribosyl)imidazole <=> 1-(5-Phospho-D-ribosyl)-5-amino-4-imidazolecarboxylate (R07405, EC 5.4.99.18). Catalysed by 5-(carboxyamino)imidazole ribonucleotide mutase: purE (EFZ10_04080).
* 1-(5'-Phosphoribosyl)-5-amino-4-(N-succinocarboxamide)-imidazole <=> 1-(5'-Phosphoribosyl)-5-amino-4-imidazolecarboxamide. 1-(5'-Phosphoribosyl)-5-amino-4-(N-succinocarboxamide)-imidazole <=> Fumarate + 1-(5'-Phosphoribosyl)-5-amino-4-imidazolecarboxamide (R04559, EC 4.3.2.2). Catalysed by adenylosuccinate lyase: EFZ10_05990.
* 1-(5'-Phosphoribosyl)-5-amino-4-imidazolecarboxamide <=> 1-(5'-Phosphoribosyl)-5-formamido-4-imidazolecarboxamide. 10-Formyltetrahydrofolate + 1-(5'-Phosphoribosyl)-5-amino-4-imidazolecarboxamide <=> Tetrahydrofolate + 1-(5'-Phosphoribosyl)-5-formamido-4-imidazolecarboxamide (R04560, EC 2.1.2.3). Catalysed by phosphoribosylaminoimidazolecarboxamide formyltransferase / IMP cyclohydrolase: purH.
* 2-Octaprenyl-6-methoxy-1,4-benzoquinone <=> 2-Octaprenyl-3-methyl-6-methoxy-1,4-benzoquinone. 2-Octaprenyl-6-methoxy-1,4-benzoquinone + S-Adenosyl-L-methionine <=> 2-Octaprenyl-3-methyl-6-methoxy-1,4-benzoquinone + S-Adenosyl-L-homocysteine (R04990). Catalysed by demethylmenaquinone methyltransferase / 2-methoxy-6-polyprenyl-1,4-benzoquinol methylase: ubiE.
* 2-Octaprenyl-3-methyl-5-hydroxy-6-methoxy-1,4-benzoquinone <=> Ubiquinone-8. 2-Octaprenyl-3-methyl-5-hydroxy-6-methoxy-1,4-benzoquinone + S-Adenosyl-L-methionine <=> Ubiquinone-8 + S-Adenosyl-L-homocysteine (R05614, EC 2.1.1.64). Catalysed by 2-polyprenyl-6-hydroxyphenyl methylase / 3-demethylubiquinone-9 3-methyltransferase: ubiG.
* Ethanol <=> Acetaldehyde. Ethanol + Ubiquinone <=> Acetaldehyde + Ubiquinol (R09479, EC 1.1.5.5). Catalysed by alcohol dehydrogenase (quinone), dehydrogenase subunit: EFZ10_15680.
* Links Sinigrin and Sinigrin-6-phosphate. Sinigrin + Protein N(pi)-phospho-L-histidine <=> Sinigrin-6-phosphate + Protein histidine (R13791, EC 2.7.1.-). Catalysed by beta-glucoside PTS system EIICBA component: EFZ10_03620.
* UDP-glucose <=> D-Glucose 1-phosphate. UTP + D-Glucose 1-phosphate <=> Diphosphate + UDP-glucose (R00289, EC 2.7.7.9). Catalysed by UTP--glucose-1-phosphate uridylyltransferase: galU (EFZ10_06920), galF (EFZ10_09110).
* alpha,alpha'-Trehalose 6-phosphate <=> alpha,alpha-Trehalose. alpha,alpha'-Trehalose 6-phosphate + H2O <=> alpha,alpha-Trehalose + Orthophosphate (R02778, EC 3.1.3.12). Catalysed by trehalose 6-phosphate phosphatase: otsB (EFZ10_06430).
* Prephytoene diphosphate <=> all-trans-Phytoene + Diphosphate (R07270, EC 2.5.1.32). Catalysed by 15-cis-phytoene synthase: EFZ10_13600.
* Enzyme N6-(dihydrolipoyl)lysine + NAD+ <=> Enzyme N6-(lipoyl)lysine + NADH + H+ (R07618, EC 1.8.1.4). Catalysed by dihydrolipoyl dehydrogenase: lpdA.

Other genes on the map:
* glpE (EFZ10_00210): thiosulfate sulfurtransferase [K02439; EC 2.8.1.1]
* plsX (EFZ10_05860): phosphate acyltransferase [K03621; EC 2.3.1.274]

Modules complete in this genome:
* Valine/isoleucine biosynthesis, pyruvate => valine / 2-oxobutanoate => isoleucine (M00019)
* Cysteine biosynthesis, serine => cysteine (M00021)
* Shikimate pathway, phosphoenolpyruvate + erythrose-4P => chorismate (M00022)
* Phenylalanine biosynthesis, chorismate => phenylpyruvate => phenylalanine (M00024)
* Riboflavin biosynthesis, plants and bacteria, GTP => riboflavin/FMN/FAD (M00125)
* Histidine biosynthesis, PRPP => histidine (M00026)
* Ubiquinone biosynthesis, prokaryotes, chorismate (+ polyprenyl-PP) => ubiquinol (M00117)
* Heme biosynthesis, plants and bacteria, glutamate => heme (M00121)
* C5 isoprenoid biosynthesis, non-mevalonate pathway (M00096)
* Lycopene biosynthesis, geranylgeranyl-PP => lycopene (M00097)
* Leucine biosynthesis, 2-oxoisovalerate => 2-oxoisocaproate (M00432)
* dTDP-L-Rha biosynthesis, Glc-1P => dTDP-L-Rha (M00793)
* Zeaxanthin biosynthesis, lycopene => beta-carotene => zeaxanthin (M01045)
